A KEGG organism pathway
Organism: Paraburkholderia sp. PGU19 (Prokaryotes > Bacteria > Betaproteobacteria > Burkholderiales)
Derived from the reference map by orthology, which does not show that the pathway is active here.
Only part of this genome's gene assignments is listed here.

## Interactions and regulation (reference wiring, genes placed by orthology)
* Orthophosphate is linked to phoR (relation type not given).
* Nitrogen is linked to glnL (relation type not given).

## Genes
* narI (PPGU19_088010): nitrate reductase gamma subunit [K00374; EC 1.7.5.1, 1.7.99.-]
* petB (PPGU19_031190): ubiquinol-cytochrome c reductase cytochrome b subunit [K00412]
* petC (PPGU19_031180): ubiquinol-cytochrome c reductase cytochrome c1 subunit [K00413]
* glnD (PPGU19_014550): [protein-PII] uridylyltransferase [K00990; EC 2.7.7.59]
* glsA (PPGU19_098220): glutaminase [K01425; EC 3.5.1.2]
* ampC (PPGU19_017220): beta-lactamase class C [K01467; EC 3.5.2.6]
* motA_1 (PPGU19_033680): chemotaxis protein MotA [K02556]
* rpoN_1 (PPGU19_003400): RNA polymerase sigma-54 factor [K03092]
* rpoN_2 (PPGU19_043330): RNA polymerase sigma-54 factor [K03092]
* cheB1 (PPGU19_033600): two-component system, chemotaxis family, protein-glutamate methylesterase/glutaminase [K03412; EC 3.1.1.61, 3.5.1.44]
* phoR (PPGU19_010470): two-component system, OmpR family, phosphate regulon sensor histidine kinase PhoR [K07636; EC 2.7.13.3]
* glnL (PPGU19_013020): two-component system, NtrC family, nitrogen regulation sensor histidine kinase GlnL [K07708; EC 2.7.13.3]
* silA (PPGU19_069430): copper/silver efflux system protein [K07787]
* PPGU19_046510: oxalate/formate MFS antiporter [K08177]
* gltL_1 (PPGU19_029440): glutamate/aspartate transport system ATP-binding protein [K10004; EC 7.4.2.1]
* gltL_3 (PPGU19_062340): glutamate/aspartate transport system ATP-binding protein [K10004; EC 7.4.2.1]
* PPGU19_054920: RNA polymerase sigma factor [K23514]

This pathway is Two-component system - Paraburkholderia sp. PGU19.
KEGG pathway papg02020
Class: Environmental Information Processing > Signal transduction

Two-component signal transduction systems enable bacteria to sense, respond, and adapt to changes in their environment or in their intracellular state. Each two-component system consists of a sensor protein-histidine kinase (HK) and a response regulator (RR). In the prototypical two-component pathway, the sensor HK phosphorylates its own conserved His residue in response to a signal(s) in the environment. Subsequently, the phosphoryl group of HK is transferred onto a specific Asp residue on the RR. The activated RR can then effect changes in cellular physiology, often by regulating gene expression. Two-component pathways thus often enable cells to sense and respond to stimuli by inducing changes in transcription.
